Pathway: Inositol phosphate metabolism - Burkholderia mallei BMQ
KEGG pathway bmaq00562
Organism: Burkholderia mallei BMQ (Prokaryotes > Bacteria > Betaproteobacteria > Burkholderia)
Derived from the reference map by orthology, which does not show that the pathway is active here.
Class: Metabolism > Carbohydrate metabolism

Reactions:
- 1D-myo-Inositol 3-phosphate => myo-Inositol. 1D-myo-Inositol 3-phosphate + H2O <=> myo-Inositol + Orthophosphate (R01187, EC 3.1.3.25). Catalysed by myo-inositol-1(or 4)-monophosphatase: DM76_285.
- 1-Phosphatidyl-D-myo-inositol => Inositol 1-phosphate. 1-Phosphatidyl-D-myo-inositol + H2O <=> Inositol 1-phosphate + 1,2-Diacyl-sn-glycerol (R03332, EC 3.1.4.3). Catalysed by phospholipase C: DM76_3469, DM76_3767, DM76_4317, DM76_3101.
- Inositol 1-phosphate => myo-Inositol. Inositol 1-phosphate + H2O <=> myo-Inositol + Orthophosphate (R01185, EC 3.1.3.25). Catalysed by myo-inositol-1(or 4)-monophosphatase: DM76_285.
- myo-Inositol <=> 2,4,6/3,5-Pentahydroxycyclohexanone. myo-Inositol + NAD+ <=> 2,4,6/3,5-Pentahydroxycyclohexanone + NADH + H+ (R01183, EC 1.1.1.18). Catalysed by myo-inositol 2-dehydrogenase / D-chiro-inositol 1-dehydrogenase: DM76_2110, DM76_2111.
- 2,4,6/3,5-Pentahydroxycyclohexanone <=> 3D-3,5/4-Trihydroxycyclohexane-1,2-dione. 2,4,6/3,5-Pentahydroxycyclohexanone <=> 3D-3,5/4-Trihydroxycyclohexane-1,2-dione + H2O (R02782, EC 4.2.1.44). Catalysed by inosose dehydratase: DM76_2103.
- 3D-3,5/4-Trihydroxycyclohexane-1,2-dione => 5-Deoxy-D-glucuronate. 3D-3,5/4-Trihydroxycyclohexane-1,2-dione + H2O <=> 5-Deoxy-D-glucuronate (R08603, EC 3.7.1.22). Catalysed by 3D-(3,5/4)-trihydroxycyclohexane-1,2-dione acylhydrolase (decyclizing): DM76_2104.
- 5-Deoxy-D-glucuronate <=> 2-Deoxy-5-keto-D-gluconic acid (R08503, EC 5.3.1.30). Catalysed by 5-deoxy-glucuronate isomerase: DM76_2102.
- 2-Deoxy-5-keto-D-gluconic acid => 2-Deoxy-5-keto-D-gluconic acid 6-phosphate. 2-Deoxy-5-keto-D-gluconic acid + ATP <=> 2-Deoxy-5-keto-D-gluconic acid 6-phosphate + ADP (R05661, EC 2.7.1.92). Catalysed by 5-dehydro-2-deoxygluconokinase: DM76_2105.
- 3-Oxopropanoate => Acetyl-CoA. 3-Oxopropanoate + CoA + NAD+ <=> Acetyl-CoA + CO2 + NADH + H+ (R00705, EC 1.2.1.18, 1.2.1.27). Catalysed by malonate-semialdehyde dehydrogenase (acetylating) / methylmalonate-semialdehyde dehydrogenase: mmsA (DM76_942), mmsA (DM76_3401).
- 3-Oxopropanoate => Acetyl-CoA. 3-Oxopropanoate + CoA + NADP+ <=> Acetyl-CoA + CO2 + NADPH + H+ (R00706, EC 1.2.1.18). Catalysed by malonate-semialdehyde dehydrogenase (acetylating) / methylmalonate-semialdehyde dehydrogenase: mmsA.
- Glycerone phosphate => D-Glyceraldehyde 3-phosphate. D-Glyceraldehyde 3-phosphate <=> Glycerone phosphate (R01015, EC 5.3.1.1). Catalysed by triosephosphate isomerase (TIM): tpiA (DM76_2589).
- myo-Inositol 4-phosphate => myo-Inositol. myo-Inositol 4-phosphate + H2O <=> myo-Inositol + Orthophosphate (R01186, EC 3.1.3.25). Catalysed by myo-inositol-1(or 4)-monophosphatase: DM76_285.
- 1D-chiro-Inositol <=> 1-Keto-D-chiro-inositol. 1D-chiro-Inositol + NAD+ <=> 1-Keto-D-chiro-inositol + NADH + H+ (R09951, EC 1.1.1.369). Catalysed by myo-inositol 2-dehydrogenase / D-chiro-inositol 1-dehydrogenase: DM76_2110, DM76_2111.
